Pyrimidine Metabolism in an organism or community that the file does not name
Subsystem of modelTryMod (ZenglerLab/Thauera), a genome-scale metabolic model of an organism or community that the file does not name. It holds 3 reactions and 2 genes.

1. DCTP deaminase (DCTPD), EC 3.5.4.13
   H+ + DCTP + H2O -> DUTP + Ammonium  (cytosol)
   Genes: TMZ1T_RS07830

2. DCTP deaminase (DCTPD2), EC 3.5.4.13
   H+ + CTP + H2O -> Ammonium + UTP  (cytosol)
   Genes: TMZ1T_RS07830

3. Dihydoorotic acid dehydrogenase  irreversible (DHORDi), EC 1.3.99.11
   O2 + (S)-Dihydroorotate <-> Hydrogen peroxide + Orotate  (cytosol)
   Genes: TMZ1T_RS12365

Genes: TMZ1T_RS07830, TMZ1T_RS12365